Reactions with no subsystem in Clostridium sp. CAG:632 (part 2 of 2)
Subsystem of 1262830.0 (lanl/friendlyNets), a genome-scale metabolic model of Clostridium sp. CAG:632. It holds 222 reactions and 174 genes.

108. Lysophospholipase L2 (2-acylglycerophosphoethanolamine, n-C14:0) (rxn08839_c0), EC 3.1.1.5
   2-Acyl-sn-glycero-3-phosphoethanolamine tetradecanoyl + H2O <=> Myristic acid + H+ + Glycerophosphoethanolamine  (cytosol)
   Genes: CCY59231.1

109. Lysophospholipase L2 (2-acylglycerophosphoethanolamine, n-C18:0) (rxn08843_c0), EC 3.1.1.5
   2-Acyl-sn-glycero-3-phosphoethanolamine (n-C18:0) + H2O <=> H+ + Glycerophosphoethanolamine + ocdca  (cytosol)
   Genes: CCY59231.1

110. Lysophospholipase L1 (2-acylglycerophosphoethanolamine, n-C14:0) (periplasm) (rxn08804_c0), EC 3.1.1.5
   1-Acyl-sn-glycero-3-phosphoethanolamine tetradecanoyl + H2O <=> H+ + Glycerophosphoethanolamine + Myristic acid  (cytosol)
   Genes: CCY59231.1

111. Lysophospholipase L1 (2-acylglycerophosphoethanolamine, n-C16:0) (periplasm) (rxn08806_c0), EC 3.1.1.5
   1-Acyl-sn-glycero-3-phosphoethanolamine hexadecanoyl + H2O <=> H+ + Palmitate + Glycerophosphoethanolamine  (cytosol)
   Genes: CCY59231.1

112. Lysophospholipase L1 (2-acylglycerophosphoglycerol, n-C16:0) (periplasm) (rxn08813_c0), EC 3.1.1.5
   1-Acyl-sn-glycero-3-phosphoglycerol hexadecanoyl + H2O <=> H+ + Palmitate + Glycerophosphoglycerol  (cytosol)
   Genes: CCY59231.1

113. Lysophospholipase L2 (2-acylglycerophosphoglycerol, n-C16:0) (rxn08848_c0), EC 3.1.1.5
   2-Acyl-sn-glycero-3-phosphoglycerol hexadecanoyl + H2O <=> H+ + Palmitate + Glycerophosphoglycerol  (cytosol)
   Genes: CCY59231.1

114. Lysophospholipase L1 (2-acylglycerophosphoglycerol, n-C18:0) (periplasm) (rxn08815_c0), EC 3.1.1.5
   1-Acyl-sn-glycero-3-phosphoglycerol octadecanoyl + H2O <=> H+ + ocdca + Glycerophosphoglycerol  (cytosol)
   Genes: CCY59231.1

115. Lysophospholipase L2 (2-acylglycerophosphoglycerol, n-C18:0) (rxn08850_c0), EC 3.1.1.5
   2-Acyl-sn-glycero-3-phosphoglycerol octadecanoyl + H2O <=> H+ + ocdca + Glycerophosphoglycerol  (cytosol)
   Genes: CCY59231.1

116. Lysophospholipase L1 (2-acylglycerophosphoglycerol, n-C14:1) (periplasm) (rxn08812_c0), EC 3.1.1.5
   1-Acyl-sn-glycero-3-phosphoglycerol tetradec-7-enoyl + H2O <=> H+ + Glycerophosphoglycerol + tetradecenoate  (cytosol)
   Genes: CCY59231.1

117. Lysophospholipase L2 (2-acylglycerophosphoglycerol, n-C14:0) (rxn08846_c0), EC 3.1.1.5
   2-Acyl-sn-glycero-3-phosphoglycerol tetradecanoyl + H2O <=> H+ + Glycerophosphoglycerol + Myristic acid  (cytosol)
   Genes: CCY59231.1

118. Lysophospholipase L2 (2-acylglycerophosphoglycerol, n-C18:1) (rxn08851_c0), EC 3.1.1.5
   2-Acyl-sn-glycero-3-phosphoglycerol octadec-11-enoyl + H2O <=> H+ + Glycerophosphoglycerol + octadecenoate  (cytosol)
   Genes: CCY59231.1

119. Lysophospholipase L1 (2-acylglycerophosphoglycerol, n-C12:0) (periplasm) (rxn08810_c0), EC 3.1.1.5
   1-Acyl-sn-glycero-3-phosphoglycerol dodecanoyl + H2O <=> H+ + ddca + Glycerophosphoglycerol  (cytosol)
   Genes: CCY59231.1

120. Lysophospholipase L1 (2-acylglycerophosphoglycerol, n-C14:0) (periplasm) (rxn08811_c0), EC 3.1.1.5
   1-Acyl-sn-glycero-3-phosphoglycerol tetradecanoyl + H2O <=> H+ + Glycerophosphoglycerol + Myristic acid  (cytosol)
   Genes: CCY59231.1

121. Lysophospholipase L1 (2-acylglycerophosphoglycerol, n-C18:1) (periplasm) (rxn08816_c0), EC 3.1.1.5
   1-Acyl-sn-glycero-3-phosphoglycerol octadec-11-enoyl + H2O <=> H+ + Glycerophosphoglycerol + octadecenoate  (cytosol)
   Genes: CCY59231.1

122. Lysophospholipase L2 (2-acylglycerophosphoglycerol, n-C16:1) (rxn08849_c0), EC 3.1.1.5
   2-Acyl-sn-glycero-3-phosphoglycerol hexadec-9-enoyl + H2O <=> H+ + Glycerophosphoglycerol + hexadecenoate  (cytosol)
   Genes: CCY59231.1

123. fatty-acid--CoA ligase (hexadecenoate), peroxisomal (rxn09450_c0)
   ATP + CoA + hexadecenoate => Hexadecenoyl-CoA + PPi + AMP  (cytosol)
   Genes: CCY58007.1 or CCY58436.1 or CCY58251.1 or CCY58410.1

124. Lysophospholipase L2 (2-acylglycerophosphoethanolamine, n-C16:1) (rxn08842_c0), EC 3.1.1.5
   2-Acyl-sn-glycero-3-phosphoethanolamine hexadec-9-enoyl + H2O <=> H+ + Glycerophosphoethanolamine + hexadecenoate  (cytosol)
   Genes: CCY59231.1

125. Lysophospholipase L1 (2-acylglycerophosphoethanolamine, n-C14:1) (periplasm) (rxn08805_c0), EC 3.1.1.5
   1-Acyl-sn-glycero-3-phosphoethanolamine tetradec-7-enoyl + H2O <=> H+ + Glycerophosphoethanolamine + tetradecenoate  (cytosol)
   Genes: CCY59231.1

126. fatty-acid--CoA ligase (octadecenoate) (rxn09448_c0)
   ATP + CoA + octadecenoate => Octadecenoyl-CoA + PPi + AMP  (cytosol)
   Genes: CCY58007.1 or CCY58436.1 or CCY58251.1 or CCY58410.1

127. CDP-diacylglycerol synthetase (n-C12:0) (rxn08306_c0), EC 2.7.7.41
   CTP + 1,2-didodecanoyl-sn-glycerol 3-phosphate => CDP-1,2-didodecanoylglycerol + PPi + H+  (cytosol)
   Genes: CCY58834.1

128. CDP-diacylglycerol synthetase (n-C16:1) (rxn08310_c0), EC 2.7.7.41
   1,2-dihexadec-9-enoyl-sn-glycerol 3-phosphate + CTP => CDP-1,2-dihexadec-9-enoylglycerol + PPi + H+  (cytosol)
   Genes: CCY58834.1

129. stearoyl-1-acylglycerol-3-phosphate O-acyltransferase (rxn10213_c0), EC 2.3.1.51
   strcoa + H+ + 1-octadecanoyl-sn-glycerol 3-phosphate => 1,2-dioctadecanoyl-sn-glycerol 3-phosphate + CoA  (cytosol)
   Genes: CCY59187.1

130. CDP-diacylglycerol synthetase (n-C18:0) (rxn08311_c0), EC 2.7.7.41
   CTP + 1,2-dioctadecanoyl-sn-glycerol 3-phosphate => CDP-1,2-dioctadecanoylglycerol + PPi + H+  (cytosol)
   Genes: CCY58834.1

131. 1-octadecanoyl-sn-glycerol 3-phosphate O-acyltransferase (n-C18:0) (rxn08088_c0), EC 2.3.1.51
   2 H+ + Octadecanoyl-ACP + 1-octadecanoyl-sn-glycerol 3-phosphate => ACP + 1,2-dioctadecanoyl-sn-glycerol 3-phosphate  (cytosol)
   Genes: CCY59187.1

132. 12-methyl-3-hydroxy-tetra-decanoyl-ACP hydro-lyase (rxn05377_c0), EC 4.2.1.0
   12-methyl-3-hydroxy-tetra-decanoyl-ACP <=> 12-methyl-trans-tetra-dec-2-enoyl-ACP + H2O  (cytosol)
   Genes: CCY59191.1 or CCY59004.1

133. O3-acetyl-L-serine:thiosulfate 2-amino-2-carboxyethyltransferase (reducing, L-cysteine-forming) (rxn05733_c0), EC 2.5.1.47, 2.5.1.49
   H2S2O3 + O-Acetyl-L-serine + trdrd => Acetate + Sulfite + H+ + L-Cysteine + trdox  (cytosol)
   Genes: CCY59545.1

134. 7-methyl-3-hydroxy-octanoyl-ACP hydro-lyase (rxn05390_c0), EC 4.2.1.0
   7-methyl-3-hydroxy-octanoyl-ACP <=> 7-methyl-trans-oct-2-enoyl-ACP + H2O  (cytosol)
   Genes: CCY59191.1 or CCY59004.1

135. NAD kinase (dTTP) (rxn10060_c0), EC 2.7.1.23
   TTP + NAD => dTDP + NADP + H+  (cytosol)
   Genes: CCY59819.1

136. methionyl aminopeptidase (rxn12638_c0)
   gly-pro-L + H2O => Glycine + L-Proline  (cytosol)
   Genes: CCY57624.1 or CCY58546.1 or CCY59136.1

137. FACOAL150(anteiso) (rxn05248_c0), EC 6.2.1.3
   fa4 + ATP + CoA => PPi + AMP + fa4coa  (cytosol)
   Genes: CCY58007.1 or CCY58436.1 or CCY58251.1 or CCY58410.1

138. N-Acetyl-D-glucosamine(anhydrous)N-Acetylmuramyl-tetrapeptide beta -1,4-N-acetylglucosaminidase (rxn08078_c0)
   N-Acetyl-D-glucosamine(anhydrous)N-Acetylmuramyl-tetrapeptide + H2O <=> N-Acetyl-D-glucosamine + 1,6-anhydrous-N-Acetylmuramyl-tetrapeptide  (cytosol)
   Genes: CCY57792.1 or CCY57791.1 or CCY58548.1

139. anhydrous-N-Acetylmuramyl-tetrapeptide amidase (rxn08124_c0)
   H2O + 1,6-anhydrous-N-Acetylmuramyl-tetrapeptide <=> L-alanine-D-glutamate-meso-2,6-diaminoheptanedioate-D-alanine + 1,6-anhydrous-N-Acetylmuramate  (cytosol)
   Genes: CCY59275.1 or CCY58049.1 or CCY59585.1 or CCY59075.1

140. N-Acetyl-D-glucosamine(anhydrous)N-Acetylmuramyl-tetrapeptide amidase (rxn08076_c0)
   H2O + N-Acetyl-D-glucosamine(anhydrous)N-Acetylmuramyl-tetrapeptide <=> L-alanine-D-glutamate-meso-2,6-diaminoheptanedioate-D-alanine + N-Acetyl-D-glucosamine(anhydrous)N-Acetylmuramic acid  (cytosol)
   Genes: CCY59275.1 or CCY58049.1 or CCY59585.1 or CCY59075.1

141. N-Acetyl-D-glucosamine(anhydrous)N-Acetylmuramyl-tripeptide amidase (rxn08073_c0)
   N-Acetyl-D-glucosamine(anhydrous)N-Acetylmuramyl-tripeptide + H2O <=> L-alanine-D-glutamate-meso-2,6-diaminoheptanedioate + N-Acetyl-D-glucosamine(anhydrous)N-Acetylmuramic acid  (cytosol)
   Genes: CCY59275.1 or CCY58049.1 or CCY59585.1 or CCY59075.1

142. anhydrous-N-Acetylmuramyl-tripeptide amidase (rxn08123_c0)
   1,6-anhydrous-N-Acetylmuramyl-tripeptide + H2O <=> 1,6-anhydrous-N-Acetylmuramate + L-alanine-D-glutamate-meso-2,6-diaminoheptanedioate  (cytosol)
   Genes: CCY59275.1 or CCY58049.1 or CCY59585.1 or CCY59075.1

143. lactate oxidation (rxn08792_c0), EC 1.1.2.3
   L-Lactate + Ubiquinone-8 => Ubiquinol-8 + Pyruvate  (cytosol)
   Genes: CCY58263.1

144. UTP:pyruvate 2-O-phosphotransferase (rxn00460_c0), EC 2.7.1.40
   UTP + Pyruvate => UDP + Phosphoenolpyruvate + H+  (cytosol)
   Genes: CCY59750.1

145. pyruvate ferredoxin oxidoreductase (rxn05938_c0), EC 1.2.7.1
   Reducedferredoxin + CO2 + Acetyl-CoA + H+ <=> Oxidizedferredoxin + CoA + Pyruvate  (cytosol)
   Genes: CCY57673.1 or CCY57672.1 or CCY57671.1 or CCY57670.1

146. CTP:pyruvate 2-O-phosphotransferase (rxn00411_c0), EC 2.7.1.40
   Pyruvate + CTP => Phosphoenolpyruvate + H+ + CDP  (cytosol)
   Genes: CCY59750.1

147. 2-Acetolactate pyruvate-lyase (carboxylating) (rxn02185_c0), EC 2.2.1.6
   Pyruvate + 2-Hydroxyethyl-ThPP => TPP + ALCTT  (cytosol)

148. (S)-2-Aceto-2-hydroxybutanoate pyruvate-lyase (carboxylating) (rxn03194_c0), EC 2.2.1.6
   2-Oxobutyrate + 2-Hydroxyethyl-ThPP <=> TPP + 2-Aceto-2-hydroxybutanoate  (cytosol)
   Genes: CCY58233.1 and CCY58690.1

149. pyruvate carboxylase (rxn11274_c0)
   H2O + ATP + CO2 + Pyruvate => ADP + Phosphate + Oxaloacetate + 2 H+  (cytosol)

150. 3-(indol-3-yl)pyruvate:ferredoxin oxidoreductase (decarboxylating,CoA-indole-acetylating) (rxn07193_c0), EC 1.2.7.8
   Indolepyruvate + CoA + Oxidizedferredoxin <=> S-2-(Indol-3-yl)acetyl-CoA + CO2 + Reducedferredoxin  (cytosol)
   Genes: CCY58439.1 or CCY59696.1 or CCY59695.1 or CCY58440.1

151. Undecaprenyl-diphospho-N-acetylmuramoyl-(N-acetylglucosamine)- (rxn03406_c0), EC 6.3.1.2
   Undecaprenyl-diphospho-N-acetylmuramoyl-(N-acetylglucosamine)-L-alanyl-D-glutamyl-L-lysyl-D-alanyl-D-alanine + ATP + NH3 => Undecaprenyl-diphospho-N-acetylmuramoyl-(N-acetylglucosamine)-L-alanyl-D-glutaminyl-L-lysyl-D-alanyl-D-alanine + ADP + Phosphate + H+  (cytosol)
   Genes: CCY59119.1

152. guanylate kinase (GMP:dATP) (rxn09562_c0)
   H+ + dATP + GMP <=> GDP + dADP  (cytosol)
   Genes: CCY57609.1

153. 6-methyl-3-hydroxy-octanoyl-ACP hydro-lyase (rxn05365_c0), EC 4.2.1.0
   6-methyl-3-hydroxy-octanoyl-ACP <=> 6-methyl-trans-oct-2-enoyl-ACP + H2O  (cytosol)
   Genes: CCY59191.1 or CCY59004.1

154. RNA transcription (rxn13784_c0)
   => RNA transcription  (cytosol)
   Genes: (CCY59642.1 or CCY59641.1) and CCY58480.1 and CCY58786.1 and CCY58223.1 and CCY58541.1 and (CCY59642.1 or CCY59641.1) and CCY58063.1

155. murein D,D-carboxypeptidase (murein5p4p) (periplasm) (rxn08893_c0), EC 3.4.16.4
   two linked disacharide pentapeptide and tetrapeptide murein units (uncrosslinked, middle of chain) + H2O <=> D-Alanine + two linked disacharide tetrapeptide murein units (uncrosslinked, middle of chain)  (cytosol)
   Genes: CCY59025.1 or CCY59661.1 or CCY59029.1 or CCY58749.1

156. UDP-N-acetylmuramoyl-L-alanyl-D-gamma-glutamyl-meso-2,6-diaminopimelate-D-alanine L,D-carboxypeptidase (rxn09359_c0)
   UDP-N-acetylmuramoyl-L-alanyl-D-gamma-glutamyl-meso-2,6-diaminopimelate-D-alanine + H2O <=> UDP-N-acetylmuramoyl-L-alanyl-D-gamma-glutamyl-meso-2-6-diaminopimelate + D-Alanine  (cytosol)
   Genes: CCY57647.1

157. murein D,D-carboxypeptidase (murein5px4p) (periplasm) (rxn08890_c0), EC 3.4.16.4
   two disacharide linked murein units, pentapeptide crosslinked tetrapeptide (A2pm->D-ala) (middle of chain) + H2O <=> D-Alanine + two disacharide linked murein units, tetrapeptide corsslinked tetrapeptide (A2pm->D-ala) (middle of chain)  (cytosol)
   Genes: CCY59025.1 or CCY59661.1 or CCY59029.1 or CCY58749.1

158. D-alanine-poly(phosphoribitol) ligase (rxn10191_c0), EC 6.1.1.13
   45 ATP + 45 D-Alanine + Prenol-45n teichoic acid => 45 PPi + 45 AMP + 90 H+ + Prenol-45n teichoic acid-alanine substituted  (cytosol)

159. stearoyl-lipoteichoic acid synthesis (n=24), unlinked, D-alanine substituted (rxn10318_c0)
   24 ATP + 24 D-Alanine + Stearoyllipoteichoic acid (n=24), linked, unsubstituted => 24 PPi + 24 AMP + 48 H+ + Stearoyllipoteichoic acid (n=24), linked, D-alanine substituted  (cytosol)

160. murein D,D-endopeptidase (murein4px4p) (periplasm) (rxn08895_c0)
   two disacharide linked murein units, tetrapeptide corsslinked tetrapeptide (A2pm->D-ala) (middle of chain) + H2O <=> two linked disacharide tetrapeptide murein units (uncrosslinked, middle of chain)  (cytosol)
   Genes: CCY59025.1 or CCY59661.1 or CCY59029.1 or CCY58749.1

161. 3-hydroxyacyl-[acyl-carrier-protein] dehydratase (n-C18:1) (rxn07980_c0), EC 4.2.1.61
   (R)-3-hydroxy-cis-vacc-11-enoyl-[acyl-carrier protein] <=> trans-3-cis-11-vacceoyl-[acyl-carrier protein] + H2O  (cytosol)
   Genes: CCY59191.1 or CCY59004.1

162. aminopeptidase (rxn12643_c0), EC 3.4.13.18
   Ala-Leu + H2O => L-Leucine + L-Alanine  (cytosol)
   Genes: CCY57624.1 or CCY58546.1 or CCY59136.1

163. FACOAL170(anteiso) (rxn05251_c0), EC 6.2.1.3
   fa12 + ATP + CoA => fa12coa + PPi + AMP  (cytosol)
   Genes: CCY58007.1 or CCY58436.1 or CCY58251.1 or CCY58410.1

164. Protein biosynthesis (rxn13782_c0)
   => Protein biosynthesis  (cytosol)
   Genes: CCY59085.1 or CCY58309.1 or CCY59643.1 or (CCY57710.1 and CCY59567.1 and CCY58321.1 and CCY59120.1 and CCY59479.1 and CCY59644.1 and CCY59150.1 and CCY58769.1 and CCY59163.1 and CCY59176.1 and CCY59160.1 and CCY59276.1 and CCY59413.1 and CCY58544.1 and CCY58533.1 and (CCY57709.1 or CCY58369.1) and CCY59154.1 and CCY58788.1 and CCY59277.1 and CCY59151.1 and CCY59146.1 and CCY58147.1 and CCY58534.1 and CCY59147.1 and CCY57697.1 and CCY58774.1 and CCY59659.1 and CCY59157.1 and CCY58146.1 and CCY58481.1 and CCY59598.1 and CCY58152.1 and CCY59149.1 and CCY58148.1 and CCY59159.1 and CCY57861.1 and CCY59165.1 and CCY58080.1 and CCY59148.1 and CCY59606.1 and CCY59088.1 and CCY59172.1 and CCY59153.1 and CCY58995.1 and CCY58964.1 and CCY59156.1 and CCY58076.1 and CCY59084.1 and CCY59162.1 and CCY59161.1 and CCY59122.1 and CCY59356.1 and CCY59635.1 and CCY59046.1 and CCY59164.1 and CCY58540.1 and CCY58542.1 and CCY59615.1 and CCY59516.1 and CCY58717.1 and CCY59355.1 and CCY59636.1 and CCY58543.1 and CCY59152.1 and CCY59001.1 and CCY59155.1 and CCY58771.1 and CCY59158.1)

165. polyphosphate kinase (rxn09176_c0), EC 2.7.4.1
   ATP + Phosphate <=> ADP + PPi  (cytosol)
   Genes: CCY58178.1 or CCY57763.1

166. Lysophospholipase L2 (2-acylglycerophosphoglycerol, n-C14:1) (rxn08847_c0), EC 3.1.1.5
   2-Acyl-sn-glycero-3-phosphoglycerol tetradec-7-enoyl + H2O => H+ + Glycerophosphoglycerol + tetradecenoate  (cytosol)
   Genes: CCY59231.1

167. 3-Phospho-D-glyceroyl phosphate phosphohydrolase (rxn01103_c0), EC 3.6.1.7
   H2O + 1,3-Bisphospho-D-glycerate => Phosphate + H+ + 3-Phosphoglycerate  (cytosol)
   Genes: CCY57729.1

168. ATP:D-fructose 6-phosphotransferase (rxn00547_c0), EC 2.7.1.1, 2.7.1.4
   D-Fructose + ATP => ADP + H+ + D-fructose-6-phosphate  (cytosol)
   Genes: CCY58154.1 or CCY59732.1

169. D-mannose-6-phosphate aldose-ketose-isomerase (rxn00559_c0), EC 5.3.1.8
   D-mannose-6-phosphate <=> D-fructose-6-phosphate  (cytosol)
   Genes: CCY59731.1

170. D-glucose-6-phosphate aldose-ketose-isomerase (rxn00558_c0), EC 5.3.1.9
   D-glucose-6-phosphate <=> D-fructose-6-phosphate  (cytosol)
   Genes: CCY58356.1

171. Arbutin 6-phosphate glucohydrolase (rxn08025_c0), EC 3.2.1.86
   H2O + Arbutin-6P <=> D-glucose-6-phosphate + Quinol  (cytosol)
   Genes: CCY59663.1

172. 13-methyl-3-hydroxy-tetra-decanoyl-ACP hydro-lyase (rxn05402_c0), EC 4.2.1.0
   13-methyl-3-hydroxy-tetra-decanoyl-ACP <=> 13-methyl-trans-tetra-dec-2-enoyl-ACP + H2O  (cytosol)
   Genes: CCY59191.1 or CCY59004.1

173. 6-phospho-beta-glucosidase (rxn09992_c0)
   H2O + Salicin-6P => D-glucose-6-phosphate + Saligenin  (cytosol)
   Genes: CCY59663.1

174. 3-hydroxyacyl-[acyl-carrier-protein] dehydratase (n-C18:0) (rxn07979_c0), EC 4.2.1.61
   R-3-Hydroxyoctadecanoyl-acyl-carrierprotein- <=> trans-octadec-2-enoyl-[acyl-carrier protein] + H2O  (cytosol)
   Genes: CCY59191.1 or CCY59004.1

175. 3-Oxooctodecanoyl-ACP:malonyl-[acyl-carrier-protein] C-acyltransferase (decarboxylating) (rxn05460_c0), EC 2.3.1.0
   hexadecanoyl-acp + Malonyl-acyl-carrierprotein- => CO2 + ACP + 3-Oxooctodecanoyl-ACP  (cytosol)
   Genes: CCY59013.1 or CCY59189.1 or CCY59005.1

176. 3-Hydroxyoctodecanoyl-ACP:NADP+ oxidoreductase (rxn05461_c0), EC 1.1.1.0
   3-Oxooctodecanoyl-ACP + NADPH + H+ <=> 3-Hydroxyoctodecanoyl-ACP + NADP  (cytosol)
   Genes: CCY59006.1

177. trans-Octodec-2-enoyl-ACP hydro-lyase (rxn05462_c0), EC 4.2.1.0
   3-Hydroxyoctodecanoyl-ACP <=> trans-Octodec-2-enoyl-ACP + H2O  (cytosol)
   Genes: CCY59191.1 or CCY59004.1

178. 9-methyl-3-hydroxy-decanoyl-ACP hydro-lyase (rxn05394_c0), EC 4.2.1.0
   9-methyl-3-hydroxy-decanoyl-ACP <=> 9-methyl-trans-dec-2-enoyl-ACP + H2O  (cytosol)
   Genes: CCY59191.1 or CCY59004.1

179. Lysophospholipase L2 (2-acylglycerophosphoethanolamine, n-C14:1) (rxn08840_c0), EC 3.1.1.5
   2-Acyl-sn-glycero-3-phosphoethanolamine tetradec-7-enoyl + H2O => H+ + Glycerophosphoethanolamine + tetradecenoate  (cytosol)
   Genes: CCY59231.1

180. FACOAL140(ISO) (rxn05247_c0), EC 6.2.1.3
   fa1 + ATP + CoA => PPi + AMP + fa1coa  (cytosol)
   Genes: CCY58007.1 or CCY58436.1 or CCY58251.1 or CCY58410.1

181. FACOAL170(ISO) (rxn05252_c0), EC 6.2.1.3
   fa11 + ATP + CoA => PPi + AMP + fa11coa  (cytosol)
   Genes: CCY58007.1 or CCY58436.1 or CCY58251.1 or CCY58410.1

182. Lysophospholipase L1 (2-acylglycerophosphoethanolamine, n-C18:0) (periplasm) (rxn08808_c0), EC 3.1.1.5
   H2O + H+ + L-2-Lysophosphatidylethanolamine => Glycerophosphoethanolamine + ocdca  (cytosol)
   Genes: CCY59231.1

183. FACOAL150(ISO) (rxn05249_c0), EC 6.2.1.3
   fa3 + ATP + CoA => PPi + AMP + fa3coa  (cytosol)
   Genes: CCY58007.1 or CCY58436.1 or CCY58251.1 or CCY58410.1

184. Lysophospholipase L2 (2-acylglycerophosphotidate, n-C14:1) (rxn08819_c0), EC 3.1.1.5
   2-tetradec-7-enoyl-sn-glycerol 3-phosphate + H2O => 2 H+ + Glycerol-3-phosphate + tetradecenoate  (cytosol)
   Genes: CCY59231.1

185. murein D,D-endopeptidase (murein4px4px4p) (periplasm) (rxn08898_c0)
   three disacharide linked murein units (tetrapeptide crosslinked tetrapeptide (A2pm->D-ala) & tetrapeptide corsslinked tetrapeptide (A2pm->D-ala)) (middle of chain) + H2O <=> three disacharide linked murein units (tetrapeptide crosslinked tetrapeptide (A2pm->D-ala), one uncrosslinked tetrapaptide) (middle of chain)  (cytosol)
   Genes: CCY59025.1 or CCY59661.1 or CCY59029.1 or CCY58749.1

186. 6-phospho-beta-D-glucosyl-(1->4)-D-glucose 6-phosphoglucohydrolase (rxn00608_c0), EC 3.2.1.86
   cellobiose 6-phoshate + H2O => D-Glucose + D-glucose-6-phosphate  (cytosol)
   Genes: CCY59663.1

187. Amylomaltase (maltohexaose) (rxn08129_c0), EC 2.4.1.25
   Maltose + Maltohexaose <=> Maltoheptaose + D-Glucose  (cytosol)
   Genes: CCY57848.1

188. Undecaprenyl-diphospho-N-acetylmuramoyl-(N-acetylglucosamine)- (rxn03409_c0), EC 6.3.1.2
   ATP + NH3 + Undecaprenyl-diphospho-N-acetylmuramoyl--N-acetylglucosamine-L-ala-D-glu-meso-2-6-diaminopimeloyl-D-ala-D-ala => Undecaprenyl-diphospho-N-acetylmuramoyl-(N-acetylglucosamine)-L-alanyl-D-glutaminyl-meso-2,6-diaminopimeloyl-D-alanyl-D-alanine + ADP + Phosphate + H+  (cytosol)
   Genes: CCY59119.1

189. Maltodextrin phosphorylase (maltohexaose) (rxn08942_c0)
   Phosphate + Maltohexaose <=> Glucose-1-phosphate + Maltopentaose  (cytosol)
   Genes: CCY57862.1

190. Maltodextrin phosphorylase (maltopentaose) (rxn08941_c0)
   Maltopentaose + Phosphate <=> Glucose-1-phosphate + Maltotetraose  (cytosol)
   Genes: CCY57862.1

191. 1,4-alpha-glucan-branching enzyme (rxn05740_c0)
   Phosphate + Glycogen <=> Glucose-1-phosphate + glycogen(n-1)  (cytosol)
   Genes: CCY57862.1

192. glycogen synthase (ADPGlc) (rxn08615_c0), EC 2.4.1.21
   glycogen(n-1) + ADPglucose <=> Glycogen + ADP  (cytosol)
   Genes: CCY59832.1

193. 3-hydroxyacyl-[acyl-carrier-protein] dehydratase (n-C14:1) (rxn07977_c0), EC 4.2.1.61
   (R)-3-hydroxy-cis-myristol-7-eoyl-[acyl-carrier protein] <=> trans-3-cis-7-myristoleoyl-[acyl-carrier protein] + H2O  (cytosol)
   Genes: CCY59191.1 or CCY59004.1

194. Cystathionine L-homocysteine-lyase (deaminating) (rxn00950_c0), EC 4.4.1.8
   H2O + Cystathionine => NH3 + Pyruvate + Homocysteine  (cytosol)
   Genes: CCY59829.1

195. polyphosphate kinase (rxn00104_c0), EC 2.7.4.1
   ATP + PPi + H+ <=> ADP + Triphosphate  (cytosol)
   Genes: CCY58178.1 or CCY57763.1

196. rxn42230_c0, EC 2.5.1.17
   Reduced-Flavoproteins + 2 Cbi(II) + 2 ATP <=> Oxidized-Flavoproteins + 3 H+ + 2 Triphosphate + 2 Adenosyl cobinamide  (cytosol)
   Genes: CCY59464.1 or CCY58535.1

197. Nucleoside triphosphate pyrophosphorylase (dttp) (rxn09014_c0), EC 3.6.1.-
   H2O + TTP => PPi + 2 H+ + dTMP  (cytosol)
   Genes: CCY58601.1

198. rxn04132 (rxn04132_c0)
   5-Hydroxyisourate + H2O => CO2 + H+ + (R)-Allantoin  (cytosol)

199. rxn04133 (rxn04133_c0)
   H2O + 5-Hydroxyisourate => Allantoin + CO2 + H+  (cytosol)

200. RXN-13329 (rxn23589_c0)
   Glyoxalate + NH3 => Iminoglycine + H2O  (cytosol)

201. rxn12008 (rxn12008_c0), EC 2.5.1.-
   all-trans-Heptaprenyl diphosphate + Isopentenyldiphosphate => Farnesylfarnesylgeraniol + PPi + H+  (cytosol)

202. O-Succinylbenzoyl-CoA 1,4-dihydroxy-2-naphthoate-lyase (rxn02898_c0), EC 4.1.3.36
   Succinylbenzoyl-CoA => CoA + 1-4-Dihydroxy-2-naphthoate  (cytosol)

203. TECA4S (rxn10197_c0)
   30 UDP-N-acetyl-D-galactosamine + H2O + 30 UDP-glucose => 30 UDP + 30 H+ + 30 UMP + tcam  (cytosol)

204. NCAIR synthetase and NCAIR mutase (rxn05229_c0)
   ATP + H2CO3 + AIR => ADP + Phosphate + H+ + 5'-Phosphoribosyl-4-carboxy-5-aminoimidazole  (cytosol)

205. Hydrogen sulfide oxidation (rxn08688_c0)
   2 O2 + H2S => Sulfate + H+  (cytosol)

206. Sulfate adenyltransferase (rxn09240_c0)
   GTP + Sulfate + H2O + ATP => GDP + APS + Phosphate + PPi + H+  (cytosol)
   Genes: CCY59133.1 and CCY59132.1

207. stearoyl-UDP-glucosyltransferase (monoglucosyl) (rxn10282_c0)
   1,2-Diacyl-sn-glycerol dioctadecanoyl + UDP-glucose => Monoglucosyl-1,2 distearoylglycerol + UDP  (cytosol)

208. stearoyl-UDP-glucosyltransferase (diglucosyl) (rxn10273_c0)
   UDP-glucose + Monoglucosyl-1,2 distearoylglycerol => UDP + Diglucosyl-1,2 distearoylglycerol  (cytosol)

209. stearoyl-lipoteichoic acid synthesis (n=24), linked, unsubstituted (rxn10291_c0), EC 2.7.8.12
   24 CDPglycerol + Diglucosyl-1,2 distearoylglycerol => 24 CMP + 24 H+ + Stearoyllipoteichoic acid (n=24), linked, unsubstituted  (cytosol)

210. stearoyl-lipoteichoic acid synthesis (n=24), linked, N-acetylglucosamine substituted (rxn10309_c0), EC 2.7.8.-
   24 UDP-N-acetylglucosamine + Stearoyllipoteichoic acid (n=24), linked, unsubstituted => 24 UDP + Stearoyllipoteichoic acid (n=24), linked, N-acetyl-D-glucosamine  (cytosol)

211. stearoyl-lipoteichoic acid synthesis (n=24), linked, glucose substituted (rxn10300_c0), EC 2.4.1.52
   24 UDP-glucose + Stearoyllipoteichoic acid (n=24), linked, unsubstituted => 24 UDP + Stearoyllipoteichoic acid (n=24), linked, glucose substituted  (cytosol)

212. fumarate reductase (rxn08528_c0), EC 1.3.99.1
   Fumarate + 2-Demethylmenaquinol 8 => Succinate + 2-Demethylmenaquinone 8  (cytosol)

213. S-adenosylmethione:2-demethylmenaquinone methyltransferase (rxn10094_c0)
   S-Adenosyl-L-methionine + 2-Demethylmenaquinone 8 => S-Adenosyl-homocysteine + H+ + Menaquinone 8  (cytosol)

214. L-Lactate dehydrogenase (menaquinone) (rxn08793_c0), EC 1.1.2.3
   Menaquinone 8 + L-Lactate => Menaquinol 8 + Pyruvate  (cytosol)
   Genes: CCY58263.1

215. diacylglycerol kinase (n-C18:0) (rxn08299_c0), EC 2.7.1.107
   ATP + 1,2-Diacyl-sn-glycerol dioctadecanoyl => ADP + 1,2-dioctadecanoyl-sn-glycerol 3-phosphate  (cytosol)

216. Adenosine 3',5'-bisphosphate 3'-phosphohydrolase (rxn00137_c0), EC 3.1.3.7
   H2O + Adenosine 3-5-bisphosphate => Phosphate + AMP  (cytosol)

217. CDP-glycerol:poly(glycerophosphate) glycerophosphotransferase (rxn10192_c0), EC 2.7.8.12
   45 CDPglycerol + N-Acetyl-beta-D-mannosaminyl-1,4-N-acetyl-D- glucosaminyldiphosphoundecaprenol => 45 CMP + 45 H+ + Prenol-45n teichoic acid  (cytosol)

218. Poly(glycerol-phosphate) alpha-glucosyltransferase (rxn10193_c0), EC 2.4.1.52
   45 UDP-glucose + Prenol-45n teichoic acid => 45 UDP + Prenol-45n teichoic acid-glucose substituted  (cytosol)

219. CYSTATHIONASE-RXN (rxn19346_c0)
   H2O + (2R)-2-azaniumyl-4-{[(2R)-2-azaniumyl-2-carboxylatoethyl]sulfanyl}butanoate => L-Cysteine + L-Homoserine  (cytosol)

220. RXN-7678 (rxn30917_c0)
   NADP + Chlorophyll b => NADPH + O2 + 7(1)-Hydroxychlorophyll a  (cytosol)

221. biotin-carboxyl-carrier-protein:carbon-dioxide ligase (ADP-forming) (rxn06672_c0), EC 6.3.4.14
   H2CO3 + Holo-[carboxylase] + ATP => Carboxybiotin-carboxyl-carrier protein + ADP + Phosphate + H+  (cytosol)
   Genes: CCY59621.1

222. Acetyl-CoA:carbon-dioxide ligase (ADP-forming) (rxn06673_c0), EC 6.4.1.2
   Acetyl-CoA + Carboxybiotin-carboxyl-carrier protein => Malonyl-CoA + Holo-[carboxylase]  (cytosol)
   Genes: (CCY58818.1 or CCY59009.1) and (CCY59010.1 or CCY58818.1)